Reactions with no subsystem in Homo sapiens
Subsystem of Homo sapiens (carrascomj/notebooks), a genome-scale metabolic model of Homo sapiens. It holds 2 reactions and 1 gene.

1. GLYt7 LPAREN 211 RPAREN r (GLYt7_211_r)
   Chloride [extracellular space] + Glycine [extracellular space] + 2 Sodium [extracellular space] ⇌ Chloride [cytosol] + Glycine [cytosol] + 2 Sodium [cytosol]
   Genes: SLC6A9 [Slc6a9_AT1] or SLC6A9 [Slc6a9_AT2]

2. Demand NADH (DM_nadh), EC 1.8.1.15
   NADH → H+ + NAD+  (cytosol)